L-cysteine biosynthesis I in an organism or community that the file does not name
Subsystem of TRUNC_050 (petemeng/metagenomics-best-practices), a genome-scale metabolic model of an organism or community that the file does not name. It holds 6 reactions and 3 genes.

reaction | equation | compartment | EC | gene rule | PMID
rxn00423_c0: acetyl-CoA:L-serine O-acetyltransferase | Acetyl-CoA + L-Serine → CoA + O-Acetyl-L-serine | cytosol | 2.3.1.30 | TRUNC_050__k141_21507_135 | -
rxn00649_c0: O3-acetyl-L-serine:hydrogen-sulfide 2-amino-2-carboxyethyltransferase | O-Acetyl-L-serine + H2S → Acetate + L-Cysteine | cytosol | 2.5.1.47 | TRUNC_050__k141_50134_80 | -
rxn02246_c0: O3-Acetyl-L-serine acetate-lyase (adding hydrogen sulfide) | O-Acetyl-L-serine + H2S2O3 ⇌ H+ + Acetate + S-sulfocysteine | cytosol | 2.5.1.47 | TRUNC_050__k141_50134_80 | -
rxn09886_c0: cysteine synthase (Selenide) | O-Acetyl-L-serine + Selenide ⇌ H+ + Acetate + L-Selenocysteine | cytosol | 2.5.1.47 | TRUNC_050__k141_50134_80 | -
rxn02571_c0: O3-Acetyl-L-serine acetate-lyase (adding hydrogen sulfide) | O-Acetyl-L-serine + Selenide → H+ + Acetate + Selenocysteine | cytosol | 2.5.1.47 | TRUNC_050__k141_50134_80 | -
rxn05733_c0: O3-acetyl-L-serine:thiosulfate 2-amino-2-carboxyethyltransferase (reducing, L-cysteine-forming) | O-Acetyl-L-serine + H2S2O3 + trdrd → H+ + Acetate + L-Cysteine + Sulfite + trdox | cytosol | 2.5.1.47 | TRUNC_050__k141_21507_10 or TRUNC_050__k141_50134_80 | -

Genes: TRUNC_050__k141_21507_135, TRUNC_050__k141_50134_80, TRUNC_050__k141_21507_10